One subsystem of SRR9274648.asm1 (Gibbons-Lab/2021_microbiome_course_data), a genome-scale metabolic model of an organism or community that the file does not name: 5 reactions and 3 genes.
The model file names no subsystems; reactions are grouped by the subsystem or pathway that their identifiers have in BiGG, VMH, KEGG or MetaCyc, so a group may be only a fragment of its pathway.

- L 2 Aminoadipate 6 semialdehyde + H2O + NAD+ -> L 2 Aminoadipate + 2 H+ + NADH in the cytosol. L-aminoadipate-semialdehyde dehydrogenase (NADH) (EC 1.2.1.31), no gene assigned.
- 2 Oxoadipate + L-Glutamate <-> L 2 Aminoadipate + 2-Oxoglutarate in the cytosol. 2 aminoadipate transaminase (EC 2.6.1.39), encoded by k141_30_45 or k141_36_34.
- ATP + CoA + Glutarate -> ADP + Glutaryl-CoA mitochondria + Phosphate in the cytosol. Glutaryl-CoA synthetase (EC 6.2.1.6), encoded by k141_9_3.
- S-Glutaryldihydrolipoamide + CoA <-> Dihydrolipoamide + Glutaryl-CoA mitochondria in the cytosol. Glutaryl CoAdihydrolipoamide S succinyltransferase (EC 2.3.1.61), no gene assigned.
- 2 Oxoadipate + H+ + Lipoamide -> S-Glutaryldihydrolipoamide + CO2 in the cytosol. 2 Oxoadipatelipoamde 2 oxidoreductase decarboxylating and acceptor succinylating (EC 1.2.4.2), no gene assigned.

Subsystem: Lysine metabolism